Diacylglycerol kinase iota (gene DGKI, UniProt O75912, HMDBP00240, locus 7q32.3-q33); also called DAG kinase iota, DGK-iota, Diglyceride kinase iota (part 7 of 13)

Organism: Homo sapiens

Associated metabolites:
PA(20:4(5Z,8Z,11Z,13E)-OH(15S)/20:4(5Z,8Z,11Z,14Z)); PA(20:4(5Z,8Z,11Z,13E)-OH(15S)/20:4(8Z,11Z,14Z,17Z)); PA(20:4(5Z,8Z,11Z,13E)-OH(15S)/20:5(5Z,8Z,11Z,14Z,17Z)); PA(20:4(5Z,8Z,11Z,13E)-OH(15S)/21:0); PA(20:4(5Z,8Z,11Z,13E)-OH(15S)/22:0); PA(20:4(5Z,8Z,11Z,13E)-OH(15S)/22:1(13Z)); PA(20:4(5Z,8Z,11Z,13E)-OH(15S)/22:2(13Z,16Z)); PA(20:4(5Z,8Z,11Z,13E)-OH(15S)/22:4(7Z,10Z,13Z,16Z)); PA(20:4(5Z,8Z,11Z,13E)-OH(15S)/22:5(4Z,7Z,10Z,13Z,16Z)); PA(20:4(5Z,8Z,11Z,13E)-OH(15S)/22:5(7Z,10Z,13Z,16Z,19Z)); PA(20:4(5Z,8Z,11Z,13E)-OH(15S)/22:6(4Z,7Z,10Z,13Z,16Z,19Z)); PA(20:4(5Z,8Z,11Z,13E)-OH(15S)/24:0); PA(20:4(5Z,8Z,11Z,13E)-OH(15S)/24:1(15Z)); PA(20:4(5Z,8Z,11Z,13E)-OH(15S)/2:0); PA(20:4(5Z,8Z,11Z,13E)-OH(15S)/8:0); PA(20:4(5Z,8Z,11Z,13E)-OH(15S)/a-13:0); PA(20:4(5Z,8Z,11Z,13E)-OH(15S)/a-15:0); PA(20:4(5Z,8Z,11Z,13E)-OH(15S)/a-17:0); PA(20:4(5Z,8Z,11Z,13E)-OH(15S)/a-21:0); PA(20:4(5Z,8Z,11Z,13E)-OH(15S)/a-25:0); PA(20:4(5Z,8Z,11Z,13E)-OH(15S)/i-12:0); PA(20:4(5Z,8Z,11Z,13E)-OH(15S)/i-13:0); PA(20:4(5Z,8Z,11Z,13E)-OH(15S)/i-14:0); PA(20:4(5Z,8Z,11Z,13E)-OH(15S)/i-15:0); PA(20:4(5Z,8Z,11Z,13E)-OH(15S)/i-16:0); PA(20:4(5Z,8Z,11Z,13E)-OH(15S)/i-17:0); PA(20:4(5Z,8Z,11Z,13E)-OH(15S)/i-18:0); PA(20:4(5Z,8Z,11Z,13E)-OH(15S)/i-19:0); PA(20:4(5Z,8Z,11Z,13E)-OH(15S)/i-20:0); PA(20:4(5Z,8Z,11Z,13E)-OH(15S)/i-21:0); PA(20:4(5Z,8Z,11Z,13E)-OH(15S)/i-22:0); PA(20:4(5Z,8Z,11Z,13E)-OH(15S)/i-24:0); PA(20:4(5Z,8Z,11Z,13E)-OH(15S)/P-16:0); PA(20:4(5Z,8Z,11Z,14Z)-OH(16R)/10:0); PA(20:4(5Z,8Z,11Z,14Z)-OH(16R)/12:0); PA(20:4(5Z,8Z,11Z,14Z)-OH(16R)/13:0); PA(20:4(5Z,8Z,11Z,14Z)-OH(16R)/14:0); PA(20:4(5Z,8Z,11Z,14Z)-OH(16R)/14:1(9Z)); PA(20:4(5Z,8Z,11Z,14Z)-OH(16R)/15:0); PA(20:4(5Z,8Z,11Z,14Z)-OH(16R)/16:0); PA(20:4(5Z,8Z,11Z,14Z)-OH(16R)/16:1(9Z)); PA(20:4(5Z,8Z,11Z,14Z)-OH(16R)/17:0); PA(20:4(5Z,8Z,11Z,14Z)-OH(16R)/18:0); PA(20:4(5Z,8Z,11Z,14Z)-OH(16R)/18:1(11Z)); PA(20:4(5Z,8Z,11Z,14Z)-OH(16R)/18:1(9Z)); PA(20:4(5Z,8Z,11Z,14Z)-OH(16R)/18:2(9Z,11Z)); PA(20:4(5Z,8Z,11Z,14Z)-OH(16R)/18:2(9Z,12Z)); PA(20:4(5Z,8Z,11Z,14Z)-OH(16R)/18:3(6Z,9Z,12Z)); PA(20:4(5Z,8Z,11Z,14Z)-OH(16R)/18:3(9Z,12Z,15Z)); PA(20:4(5Z,8Z,11Z,14Z)-OH(16R)/18:4(6Z,9Z,12Z,15Z)); PA(20:4(5Z,8Z,11Z,14Z)-OH(16R)/19:0); PA(20:4(5Z,8Z,11Z,14Z)-OH(16R)/19:2(10Z,13Z)); PA(20:4(5Z,8Z,11Z,14Z)-OH(16R)/20:0); PA(20:4(5Z,8Z,11Z,14Z)-OH(16R)/20:1(11Z)); PA(20:4(5Z,8Z,11Z,14Z)-OH(16R)/20:2(11Z,14Z)); PA(20:4(5Z,8Z,11Z,14Z)-OH(16R)/20:3(5Z,8Z,11Z)); PA(20:4(5Z,8Z,11Z,14Z)-OH(16R)/20:3(8Z,11Z,14Z)); PA(20:4(5Z,8Z,11Z,14Z)-OH(16R)/20:4(5Z,8Z,11Z,14Z)); PA(20:4(5Z,8Z,11Z,14Z)-OH(16R)/20:4(8Z,11Z,14Z,17Z)); PA(20:4(5Z,8Z,11Z,14Z)-OH(16R)/20:5(5Z,8Z,11Z,14Z,17Z)); PA(20:4(5Z,8Z,11Z,14Z)-OH(16R)/21:0); PA(20:4(5Z,8Z,11Z,14Z)-OH(16R)/22:0); PA(20:4(5Z,8Z,11Z,14Z)-OH(16R)/22:1(13Z)); PA(20:4(5Z,8Z,11Z,14Z)-OH(16R)/22:2(13Z,16Z)); PA(20:4(5Z,8Z,11Z,14Z)-OH(16R)/22:4(7Z,10Z,13Z,16Z)); PA(20:4(5Z,8Z,11Z,14Z)-OH(16R)/22:5(4Z,7Z,10Z,13Z,16Z)); PA(20:4(5Z,8Z,11Z,14Z)-OH(16R)/22:5(7Z,10Z,13Z,16Z,19Z)); PA(20:4(5Z,8Z,11Z,14Z)-OH(16R)/22:6(4Z,7Z,10Z,13Z,16Z,19Z)); PA(20:4(5Z,8Z,11Z,14Z)-OH(16R)/24:0); PA(20:4(5Z,8Z,11Z,14Z)-OH(16R)/24:1(15Z)); PA(20:4(5Z,8Z,11Z,14Z)-OH(16R)/2:0); PA(20:4(5Z,8Z,11Z,14Z)-OH(16R)/8:0); PA(20:4(5Z,8Z,11Z,14Z)-OH(16R)/a-13:0); PA(20:4(5Z,8Z,11Z,14Z)-OH(16R)/a-15:0); PA(20:4(5Z,8Z,11Z,14Z)-OH(16R)/a-17:0); PA(20:4(5Z,8Z,11Z,14Z)-OH(16R)/a-21:0); PA(20:4(5Z,8Z,11Z,14Z)-OH(16R)/a-25:0); PA(20:4(5Z,8Z,11Z,14Z)-OH(16R)/i-12:0); PA(20:4(5Z,8Z,11Z,14Z)-OH(16R)/i-13:0); PA(20:4(5Z,8Z,11Z,14Z)-OH(16R)/i-14:0); PA(20:4(5Z,8Z,11Z,14Z)-OH(16R)/i-15:0); PA(20:4(5Z,8Z,11Z,14Z)-OH(16R)/i-16:0); PA(20:4(5Z,8Z,11Z,14Z)-OH(16R)/i-17:0); PA(20:4(5Z,8Z,11Z,14Z)-OH(16R)/i-18:0); PA(20:4(5Z,8Z,11Z,14Z)-OH(16R)/i-19:0); PA(20:4(5Z,8Z,11Z,14Z)-OH(16R)/i-20:0); PA(20:4(5Z,8Z,11Z,14Z)-OH(16R)/i-21:0); PA(20:4(5Z,8Z,11Z,14Z)-OH(16R)/i-22:0); PA(20:4(5Z,8Z,11Z,14Z)-OH(16R)/i-24:0); PA(20:4(5Z,8Z,11Z,14Z)-OH(16R)/P-16:0); PA(20:4(5Z,8Z,11Z,14Z)-OH(17)/10:0); PA(20:4(5Z,8Z,11Z,14Z)-OH(17)/12:0); PA(20:4(5Z,8Z,11Z,14Z)-OH(17)/13:0); PA(20:4(5Z,8Z,11Z,14Z)-OH(17)/14:0); PA(20:4(5Z,8Z,11Z,14Z)-OH(17)/14:1(9Z)); PA(20:4(5Z,8Z,11Z,14Z)-OH(17)/15:0); PA(20:4(5Z,8Z,11Z,14Z)-OH(17)/16:0); PA(20:4(5Z,8Z,11Z,14Z)-OH(17)/16:1(9Z)); PA(20:4(5Z,8Z,11Z,14Z)-OH(17)/17:0); PA(20:4(5Z,8Z,11Z,14Z)-OH(17)/18:0); PA(20:4(5Z,8Z,11Z,14Z)-OH(17)/18:1(11Z)); PA(20:4(5Z,8Z,11Z,14Z)-OH(17)/18:1(9Z)); PA(20:4(5Z,8Z,11Z,14Z)-OH(17)/18:2(9Z,11Z)); PA(20:4(5Z,8Z,11Z,14Z)-OH(17)/18:2(9Z,12Z)); PA(20:4(5Z,8Z,11Z,14Z)-OH(17)/18:3(6Z,9Z,12Z)); PA(20:4(5Z,8Z,11Z,14Z)-OH(17)/18:3(9Z,12Z,15Z)); PA(20:4(5Z,8Z,11Z,14Z)-OH(17)/18:4(6Z,9Z,12Z,15Z)); PA(20:4(5Z,8Z,11Z,14Z)-OH(17)/19:0); PA(20:4(5Z,8Z,11Z,14Z)-OH(17)/19:2(10Z,13Z)); PA(20:4(5Z,8Z,11Z,14Z)-OH(17)/20:0); PA(20:4(5Z,8Z,11Z,14Z)-OH(17)/20:1(11Z)); PA(20:4(5Z,8Z,11Z,14Z)-OH(17)/20:2(11Z,14Z)); PA(20:4(5Z,8Z,11Z,14Z)-OH(17)/20:3(5Z,8Z,11Z)); PA(20:4(5Z,8Z,11Z,14Z)-OH(17)/20:3(8Z,11Z,14Z)); PA(20:4(5Z,8Z,11Z,14Z)-OH(17)/20:4(5Z,8Z,11Z,14Z)); PA(20:4(5Z,8Z,11Z,14Z)-OH(17)/20:4(8Z,11Z,14Z,17Z)); PA(20:4(5Z,8Z,11Z,14Z)-OH(17)/20:5(5Z,8Z,11Z,14Z,17Z)); PA(20:4(5Z,8Z,11Z,14Z)-OH(17)/21:0); PA(20:4(5Z,8Z,11Z,14Z)-OH(17)/22:0); PA(20:4(5Z,8Z,11Z,14Z)-OH(17)/22:1(13Z)); PA(20:4(5Z,8Z,11Z,14Z)-OH(17)/22:2(13Z,16Z)); PA(20:4(5Z,8Z,11Z,14Z)-OH(17)/22:4(7Z,10Z,13Z,16Z)); PA(20:4(5Z,8Z,11Z,14Z)-OH(17)/22:5(4Z,7Z,10Z,13Z,16Z)); PA(20:4(5Z,8Z,11Z,14Z)-OH(17)/22:5(7Z,10Z,13Z,16Z,19Z)); PA(20:4(5Z,8Z,11Z,14Z)-OH(17)/22:6(4Z,7Z,10Z,13Z,16Z,19Z)); PA(20:4(5Z,8Z,11Z,14Z)-OH(17)/24:0); PA(20:4(5Z,8Z,11Z,14Z)-OH(17)/24:1(15Z)); PA(20:4(5Z,8Z,11Z,14Z)-OH(17)/2:0); PA(20:4(5Z,8Z,11Z,14Z)-OH(17)/8:0); PA(20:4(5Z,8Z,11Z,14Z)-OH(17)/a-13:0); PA(20:4(5Z,8Z,11Z,14Z)-OH(17)/a-15:0); PA(20:4(5Z,8Z,11Z,14Z)-OH(17)/a-17:0); PA(20:4(5Z,8Z,11Z,14Z)-OH(17)/a-21:0); PA(20:4(5Z,8Z,11Z,14Z)-OH(17)/a-25:0); PA(20:4(5Z,8Z,11Z,14Z)-OH(17)/i-12:0); PA(20:4(5Z,8Z,11Z,14Z)-OH(17)/i-13:0); PA(20:4(5Z,8Z,11Z,14Z)-OH(17)/i-14:0); PA(20:4(5Z,8Z,11Z,14Z)-OH(17)/i-15:0); PA(20:4(5Z,8Z,11Z,14Z)-OH(17)/i-16:0); PA(20:4(5Z,8Z,11Z,14Z)-OH(17)/i-17:0); PA(20:4(5Z,8Z,11Z,14Z)-OH(17)/i-18:0); PA(20:4(5Z,8Z,11Z,14Z)-OH(17)/i-19:0); PA(20:4(5Z,8Z,11Z,14Z)-OH(17)/i-20:0); PA(20:4(5Z,8Z,11Z,14Z)-OH(17)/i-21:0); PA(20:4(5Z,8Z,11Z,14Z)-OH(17)/i-22:0); PA(20:4(5Z,8Z,11Z,14Z)-OH(17)/i-24:0); PA(20:4(5Z,8Z,11Z,14Z)-OH(17)/P-16:0); PA(20:4(5Z,8Z,11Z,14Z)-OH(18R)/10:0); PA(20:4(5Z,8Z,11Z,14Z)-OH(18R)/12:0); PA(20:4(5Z,8Z,11Z,14Z)-OH(18R)/13:0); PA(20:4(5Z,8Z,11Z,14Z)-OH(18R)/14:0); PA(20:4(5Z,8Z,11Z,14Z)-OH(18R)/14:1(9Z)); PA(20:4(5Z,8Z,11Z,14Z)-OH(18R)/15:0); PA(20:4(5Z,8Z,11Z,14Z)-OH(18R)/16:0); PA(20:4(5Z,8Z,11Z,14Z)-OH(18R)/16:1(9Z)); PA(20:4(5Z,8Z,11Z,14Z)-OH(18R)/17:0); PA(20:4(5Z,8Z,11Z,14Z)-OH(18R)/18:0); PA(20:4(5Z,8Z,11Z,14Z)-OH(18R)/18:1(11Z)); PA(20:4(5Z,8Z,11Z,14Z)-OH(18R)/18:1(9Z)); PA(20:4(5Z,8Z,11Z,14Z)-OH(18R)/18:2(9Z,11Z)); PA(20:4(5Z,8Z,11Z,14Z)-OH(18R)/18:2(9Z,12Z)); PA(20:4(5Z,8Z,11Z,14Z)-OH(18R)/18:3(6Z,9Z,12Z)); PA(20:4(5Z,8Z,11Z,14Z)-OH(18R)/18:3(9Z,12Z,15Z)); PA(20:4(5Z,8Z,11Z,14Z)-OH(18R)/18:4(6Z,9Z,12Z,15Z)); PA(20:4(5Z,8Z,11Z,14Z)-OH(18R)/19:0); PA(20:4(5Z,8Z,11Z,14Z)-OH(18R)/19:2(10Z,13Z)); PA(20:4(5Z,8Z,11Z,14Z)-OH(18R)/20:0); PA(20:4(5Z,8Z,11Z,14Z)-OH(18R)/20:1(11Z)); PA(20:4(5Z,8Z,11Z,14Z)-OH(18R)/20:2(11Z,14Z)); PA(20:4(5Z,8Z,11Z,14Z)-OH(18R)/20:3(5Z,8Z,11Z)); PA(20:4(5Z,8Z,11Z,14Z)-OH(18R)/20:3(8Z,11Z,14Z)); PA(20:4(5Z,8Z,11Z,14Z)-OH(18R)/20:4(5Z,8Z,11Z,14Z)); PA(20:4(5Z,8Z,11Z,14Z)-OH(18R)/20:4(8Z,11Z,14Z,17Z)); PA(20:4(5Z,8Z,11Z,14Z)-OH(18R)/20:5(5Z,8Z,11Z,14Z,17Z)); PA(20:4(5Z,8Z,11Z,14Z)-OH(18R)/21:0); PA(20:4(5Z,8Z,11Z,14Z)-OH(18R)/22:0); PA(20:4(5Z,8Z,11Z,14Z)-OH(18R)/22:1(13Z)); PA(20:4(5Z,8Z,11Z,14Z)-OH(18R)/22:2(13Z,16Z)); PA(20:4(5Z,8Z,11Z,14Z)-OH(18R)/22:4(7Z,10Z,13Z,16Z)); PA(20:4(5Z,8Z,11Z,14Z)-OH(18R)/22:5(4Z,7Z,10Z,13Z,16Z)); PA(20:4(5Z,8Z,11Z,14Z)-OH(18R)/22:5(7Z,10Z,13Z,16Z,19Z)); PA(20:4(5Z,8Z,11Z,14Z)-OH(18R)/22:6(4Z,7Z,10Z,13Z,16Z,19Z)); PA(20:4(5Z,8Z,11Z,14Z)-OH(18R)/24:0); PA(20:4(5Z,8Z,11Z,14Z)-OH(18R)/24:1(15Z)); PA(20:4(5Z,8Z,11Z,14Z)-OH(18R)/2:0); PA(20:4(5Z,8Z,11Z,14Z)-OH(18R)/8:0); PA(20:4(5Z,8Z,11Z,14Z)-OH(18R)/a-13:0); PA(20:4(5Z,8Z,11Z,14Z)-OH(18R)/a-15:0); PA(20:4(5Z,8Z,11Z,14Z)-OH(18R)/a-17:0); PA(20:4(5Z,8Z,11Z,14Z)-OH(18R)/a-21:0); PA(20:4(5Z,8Z,11Z,14Z)-OH(18R)/a-25:0); PA(20:4(5Z,8Z,11Z,14Z)-OH(18R)/i-12:0); PA(20:4(5Z,8Z,11Z,14Z)-OH(18R)/i-13:0); PA(20:4(5Z,8Z,11Z,14Z)-OH(18R)/i-14:0); PA(20:4(5Z,8Z,11Z,14Z)-OH(18R)/i-15:0); PA(20:4(5Z,8Z,11Z,14Z)-OH(18R)/i-16:0); PA(20:4(5Z,8Z,11Z,14Z)-OH(18R)/i-17:0); PA(20:4(5Z,8Z,11Z,14Z)-OH(18R)/i-18:0); PA(20:4(5Z,8Z,11Z,14Z)-OH(18R)/i-19:0); PA(20:4(5Z,8Z,11Z,14Z)-OH(18R)/i-20:0); PA(20:4(5Z,8Z,11Z,14Z)-OH(18R)/i-21:0); PA(20:4(5Z,8Z,11Z,14Z)-OH(18R)/i-22:0); PA(20:4(5Z,8Z,11Z,14Z)-OH(18R)/i-24:0); PA(20:4(5Z,8Z,11Z,14Z)-OH(18R)/P-16:0); PA(20:4(5Z,8Z,11Z,14Z)-OH(19S)/10:0); PA(20:4(5Z,8Z,11Z,14Z)-OH(19S)/12:0); PA(20:4(5Z,8Z,11Z,14Z)-OH(19S)/13:0); PA(20:4(5Z,8Z,11Z,14Z)-OH(19S)/14:0); PA(20:4(5Z,8Z,11Z,14Z)-OH(19S)/14:1(9Z)); PA(20:4(5Z,8Z,11Z,14Z)-OH(19S)/15:0); PA(20:4(5Z,8Z,11Z,14Z)-OH(19S)/16:0); PA(20:4(5Z,8Z,11Z,14Z)-OH(19S)/16:1(9Z)); PA(20:4(5Z,8Z,11Z,14Z)-OH(19S)/17:0); PA(20:4(5Z,8Z,11Z,14Z)-OH(19S)/18:0); PA(20:4(5Z,8Z,11Z,14Z)-OH(19S)/18:1(11Z)); PA(20:4(5Z,8Z,11Z,14Z)-OH(19S)/18:1(9Z)); PA(20:4(5Z,8Z,11Z,14Z)-OH(19S)/18:2(9Z,11Z)); PA(20:4(5Z,8Z,11Z,14Z)-OH(19S)/18:2(9Z,12Z)); PA(20:4(5Z,8Z,11Z,14Z)-OH(19S)/18:3(6Z,9Z,12Z)); PA(20:4(5Z,8Z,11Z,14Z)-OH(19S)/18:3(9Z,12Z,15Z)); PA(20:4(5Z,8Z,11Z,14Z)-OH(19S)/18:4(6Z,9Z,12Z,15Z)); PA(20:4(5Z,8Z,11Z,14Z)-OH(19S)/19:0); PA(20:4(5Z,8Z,11Z,14Z)-OH(19S)/19:2(10Z,13Z)); PA(20:4(5Z,8Z,11Z,14Z)-OH(19S)/20:0); PA(20:4(5Z,8Z,11Z,14Z)-OH(19S)/20:1(11Z)); PA(20:4(5Z,8Z,11Z,14Z)-OH(19S)/20:2(11Z,14Z)); PA(20:4(5Z,8Z,11Z,14Z)-OH(19S)/20:3(5Z,8Z,11Z)); PA(20:4(5Z,8Z,11Z,14Z)-OH(19S)/20:3(8Z,11Z,14Z)); PA(20:4(5Z,8Z,11Z,14Z)-OH(19S)/20:4(5Z,8Z,11Z,14Z)); PA(20:4(5Z,8Z,11Z,14Z)-OH(19S)/20:4(8Z,11Z,14Z,17Z)); PA(20:4(5Z,8Z,11Z,14Z)-OH(19S)/20:5(5Z,8Z,11Z,14Z,17Z)); PA(20:4(5Z,8Z,11Z,14Z)-OH(19S)/21:0); PA(20:4(5Z,8Z,11Z,14Z)-OH(19S)/22:0); PA(20:4(5Z,8Z,11Z,14Z)-OH(19S)/22:1(13Z)); PA(20:4(5Z,8Z,11Z,14Z)-OH(19S)/22:2(13Z,16Z)); PA(20:4(5Z,8Z,11Z,14Z)-OH(19S)/22:4(7Z,10Z,13Z,16Z)); PA(20:4(5Z,8Z,11Z,14Z)-OH(19S)/22:5(4Z,7Z,10Z,13Z,16Z)); PA(20:4(5Z,8Z,11Z,14Z)-OH(19S)/22:5(7Z,10Z,13Z,16Z,19Z)); PA(20:4(5Z,8Z,11Z,14Z)-OH(19S)/22:6(4Z,7Z,10Z,13Z,16Z,19Z)); PA(20:4(5Z,8Z,11Z,14Z)-OH(19S)/24:0); PA(20:4(5Z,8Z,11Z,14Z)-OH(19S)/24:1(15Z)); PA(20:4(5Z,8Z,11Z,14Z)-OH(19S)/2:0); PA(20:4(5Z,8Z,11Z,14Z)-OH(19S)/8:0); PA(20:4(5Z,8Z,11Z,14Z)-OH(19S)/a-13:0); PA(20:4(5Z,8Z,11Z,14Z)-OH(19S)/a-15:0); PA(20:4(5Z,8Z,11Z,14Z)-OH(19S)/a-17:0); PA(20:4(5Z,8Z,11Z,14Z)-OH(19S)/a-21:0); PA(20:4(5Z,8Z,11Z,14Z)-OH(19S)/a-25:0); PA(20:4(5Z,8Z,11Z,14Z)-OH(19S)/i-12:0); PA(20:4(5Z,8Z,11Z,14Z)-OH(19S)/i-13:0); PA(20:4(5Z,8Z,11Z,14Z)-OH(19S)/i-14:0); PA(20:4(5Z,8Z,11Z,14Z)-OH(19S)/i-15:0); PA(20:4(5Z,8Z,11Z,14Z)-OH(19S)/i-16:0); PA(20:4(5Z,8Z,11Z,14Z)-OH(19S)/i-17:0); PA(20:4(5Z,8Z,11Z,14Z)-OH(19S)/i-18:0); PA(20:4(5Z,8Z,11Z,14Z)-OH(19S)/i-19:0); PA(20:4(5Z,8Z,11Z,14Z)-OH(19S)/i-20:0); PA(20:4(5Z,8Z,11Z,14Z)-OH(19S)/i-21:0); PA(20:4(5Z,8Z,11Z,14Z)-OH(19S)/i-22:0); PA(20:4(5Z,8Z,11Z,14Z)-OH(19S)/i-24:0); PA(20:4(5Z,8Z,11Z,14Z)-OH(19S)/P-16:0); PA(20:4(5Z,8Z,11Z,14Z)-OH(20)/10:0); PA(20:4(5Z,8Z,11Z,14Z)-OH(20)/12:0); PA(20:4(5Z,8Z,11Z,14Z)-OH(20)/13:0); PA(20:4(5Z,8Z,11Z,14Z)-OH(20)/14:0); PA(20:4(5Z,8Z,11Z,14Z)-OH(20)/14:1(9Z)); PA(20:4(5Z,8Z,11Z,14Z)-OH(20)/15:0); PA(20:4(5Z,8Z,11Z,14Z)-OH(20)/16:0); PA(20:4(5Z,8Z,11Z,14Z)-OH(20)/16:1(9Z)); PA(20:4(5Z,8Z,11Z,14Z)-OH(20)/17:0); PA(20:4(5Z,8Z,11Z,14Z)-OH(20)/18:0); PA(20:4(5Z,8Z,11Z,14Z)-OH(20)/18:1(11Z)); PA(20:4(5Z,8Z,11Z,14Z)-OH(20)/18:1(9Z)); PA(20:4(5Z,8Z,11Z,14Z)-OH(20)/18:2(9Z,11Z)); PA(20:4(5Z,8Z,11Z,14Z)-OH(20)/18:2(9Z,12Z)); PA(20:4(5Z,8Z,11Z,14Z)-OH(20)/18:3(6Z,9Z,12Z)); PA(20:4(5Z,8Z,11Z,14Z)-OH(20)/18:3(9Z,12Z,15Z)); PA(20:4(5Z,8Z,11Z,14Z)-OH(20)/18:4(6Z,9Z,12Z,15Z)); PA(20:4(5Z,8Z,11Z,14Z)-OH(20)/19:0); PA(20:4(5Z,8Z,11Z,14Z)-OH(20)/19:2(10Z,13Z)); PA(20:4(5Z,8Z,11Z,14Z)-OH(20)/20:0); PA(20:4(5Z,8Z,11Z,14Z)-OH(20)/20:1(11Z)); PA(20:4(5Z,8Z,11Z,14Z)-OH(20)/20:2(11Z,14Z)); PA(20:4(5Z,8Z,11Z,14Z)-OH(20)/20:3(5Z,8Z,11Z)); PA(20:4(5Z,8Z,11Z,14Z)-OH(20)/20:3(8Z,11Z,14Z)); PA(20:4(5Z,8Z,11Z,14Z)-OH(20)/20:4(5Z,8Z,11Z,14Z)); PA(20:4(5Z,8Z,11Z,14Z)-OH(20)/20:4(8Z,11Z,14Z,17Z)); PA(20:4(5Z,8Z,11Z,14Z)-OH(20)/20:5(5Z,8Z,11Z,14Z,17Z)); PA(20:4(5Z,8Z,11Z,14Z)-OH(20)/21:0); PA(20:4(5Z,8Z,11Z,14Z)-OH(20)/22:0); PA(20:4(5Z,8Z,11Z,14Z)-OH(20)/22:1(13Z)); PA(20:4(5Z,8Z,11Z,14Z)-OH(20)/22:2(13Z,16Z)); PA(20:4(5Z,8Z,11Z,14Z)-OH(20)/22:4(7Z,10Z,13Z,16Z)); PA(20:4(5Z,8Z,11Z,14Z)-OH(20)/22:5(4Z,7Z,10Z,13Z,16Z)); PA(20:4(5Z,8Z,11Z,14Z)-OH(20)/22:5(7Z,10Z,13Z,16Z,19Z)); PA(20:4(5Z,8Z,11Z,14Z)-OH(20)/22:6(4Z,7Z,10Z,13Z,16Z,19Z)); PA(20:4(5Z,8Z,11Z,14Z)-OH(20)/24:0); PA(20:4(5Z,8Z,11Z,14Z)-OH(20)/24:1(15Z)); PA(20:4(5Z,8Z,11Z,14Z)-OH(20)/2:0); PA(20:4(5Z,8Z,11Z,14Z)-OH(20)/8:0); PA(20:4(5Z,8Z,11Z,14Z)-OH(20)/a-13:0); PA(20:4(5Z,8Z,11Z,14Z)-OH(20)/a-15:0); PA(20:4(5Z,8Z,11Z,14Z)-OH(20)/a-17:0); PA(20:4(5Z,8Z,11Z,14Z)-OH(20)/a-21:0); PA(20:4(5Z,8Z,11Z,14Z)-OH(20)/a-25:0); PA(20:4(5Z,8Z,11Z,14Z)-OH(20)/i-12:0); PA(20:4(5Z,8Z,11Z,14Z)-OH(20)/i-13:0); PA(20:4(5Z,8Z,11Z,14Z)-OH(20)/i-14:0); PA(20:4(5Z,8Z,11Z,14Z)-OH(20)/i-15:0); PA(20:4(5Z,8Z,11Z,14Z)-OH(20)/i-16:0); PA(20:4(5Z,8Z,11Z,14Z)-OH(20)/i-17:0); PA(20:4(5Z,8Z,11Z,14Z)-OH(20)/i-18:0); PA(20:4(5Z,8Z,11Z,14Z)-OH(20)/i-19:0); PA(20:4(5Z,8Z,11Z,14Z)-OH(20)/i-20:0); PA(20:4(5Z,8Z,11Z,14Z)-OH(20)/i-21:0); PA(20:4(5Z,8Z,11Z,14Z)-OH(20)/i-22:0); PA(20:4(5Z,8Z,11Z,14Z)-OH(20)/i-24:0); PA(20:4(5Z,8Z,11Z,14Z)-OH(20)/P-16:0); PA(20:4(5Z,8Z,11Z,14Z)/14:0); PA(20:4(5Z,8Z,11Z,14Z)/14:1(9Z)); PA(20:4(5Z,8Z,11Z,14Z)/15:0); PA(20:4(5Z,8Z,11Z,14Z)/16:0); PA(20:4(5Z,8Z,11Z,14Z)/16:1(9Z)); PA(20:4(5Z,8Z,11Z,14Z)/18:0); PA(20:4(5Z,8Z,11Z,14Z)/18:1(11Z)); PA(20:4(5Z,8Z,11Z,14Z)/18:1(12Z)-2OH(9,10)); PA(20:4(5Z,8Z,11Z,14Z)/18:1(12Z)-O(9S,10R)); PA(20:4(5Z,8Z,11Z,14Z)/18:1(9Z)); PA(20:4(5Z,8Z,11Z,14Z)/18:1(9Z)-O(12,13)); PA(20:4(5Z,8Z,11Z,14Z)/18:2(10E,12Z)+=O(9)); PA(20:4(5Z,8Z,11Z,14Z)/18:2(9Z,11E)+=O(13)); PA(20:4(5Z,8Z,11Z,14Z)/18:2(9Z,12Z)); PA(20:4(5Z,8Z,11Z,14Z)/18:3(10,12,15)-OH(9)); PA(20:4(5Z,8Z,11Z,14Z)/18:3(6Z,9Z,12Z)); PA(20:4(5Z,8Z,11Z,14Z)/18:3(9,11,15)-OH(13)); PA(20:4(5Z,8Z,11Z,14Z)/18:3(9Z,12Z,15Z)); PA(20:4(5Z,8Z,11Z,14Z)/18:4(6Z,9Z,12Z,15Z)); PA(20:4(5Z,8Z,11Z,14Z)/20:0); PA(20:4(5Z,8Z,11Z,14Z)/20:1(11Z)); PA(20:4(5Z,8Z,11Z,14Z)/20:2(11Z,14Z)); PA(20:4(5Z,8Z,11Z,14Z)/20:3(5Z,11Z,14Z)-O(8,9)); PA(20:4(5Z,8Z,11Z,14Z)/20:3(5Z,8Z,11Z)); PA(20:4(5Z,8Z,11Z,14Z)/20:3(5Z,8Z,11Z)-O(14R,15S)); PA(20:4(5Z,8Z,11Z,14Z)/20:3(5Z,8Z,14Z)-O(11S,12R)); PA(20:4(5Z,8Z,11Z,14Z)/20:3(6,8,11)-OH(5)); PA(20:4(5Z,8Z,11Z,14Z)/20:3(8Z,11Z,14Z)); PA(20:4(5Z,8Z,11Z,14Z)/20:3(8Z,11Z,14Z)-2OH(5,6)); PA(20:4(5Z,8Z,11Z,14Z)/20:3(8Z,11Z,14Z)-O(5,6)); PA(20:4(5Z,8Z,11Z,14Z)/20:4(5E,8Z,12Z,14Z)-OH(11R)); PA(20:4(5Z,8Z,11Z,14Z)/20:4(5Z,7E,11Z,14Z)-OH(9)); PA(20:4(5Z,8Z,11Z,14Z)/20:4(5Z,8Z,10E,14Z)-OH(12S)); PA(20:4(5Z,8Z,11Z,14Z)/20:4(5Z,8Z,11Z,13E)+=O(15)); PA(20:4(5Z,8Z,11Z,14Z)/20:4(5Z,8Z,11Z,13E)-OH(15S)); PA(20:4(5Z,8Z,11Z,14Z)/20:4(5Z,8Z,11Z,14Z)); PA(20:4(5Z,8Z,11Z,14Z)/20:4(5Z,8Z,11Z,14Z)-OH(16R)); PA(20:4(5Z,8Z,11Z,14Z)/20:4(5Z,8Z,11Z,14Z)-OH(17)); PA(20:4(5Z,8Z,11Z,14Z)/20:4(5Z,8Z,11Z,14Z)-OH(18R)); PA(20:4(5Z,8Z,11Z,14Z)/20:4(5Z,8Z,11Z,14Z)-OH(19S)); PA(20:4(5Z,8Z,11Z,14Z)/20:4(5Z,8Z,11Z,14Z)-OH(20)); PA(20:4(5Z,8Z,11Z,14Z)/20:4(6E,8Z,11Z,13E)-2OH(5S,15S)); PA(20:4(5Z,8Z,11Z,14Z)/20:4(6E,8Z,11Z,14Z)+=O(5)); PA(20:4(5Z,8Z,11Z,14Z)/20:4(6E,8Z,11Z,14Z)-OH(5S)); PA(20:4(5Z,8Z,11Z,14Z)/20:4(6Z,8E,10E,14Z)-2OH(5S,12R)); PA(20:4(5Z,8Z,11Z,14Z)/20:4(7E,9E,11Z,13E)-3OH(5S,6R,15S)); PA(20:4(5Z,8Z,11Z,14Z)/20:4(8Z,11Z,14Z,17Z)); PA(20:4(5Z,8Z,11Z,14Z)/20:4(8Z,11Z,14Z,17Z)-2OH(5S,6R)); PA(20:4(5Z,8Z,11Z,14Z)/20:5(5Z,8Z,10E,14Z,17Z)-OH(12)); PA(20:4(5Z,8Z,11Z,14Z)/20:5(5Z,8Z,11Z,14Z,16E)-OH(18)); PA(20:4(5Z,8Z,11Z,14Z)/20:5(5Z,8Z,11Z,14Z,16E)-OH(18R)); PA(20:4(5Z,8Z,11Z,14Z)/20:5(5Z,8Z,11Z,14Z,17Z)); PA(20:4(5Z,8Z,11Z,14Z)/20:5(6E,8Z,11Z,14Z,17Z)-OH(5)); PA(20:4(5Z,8Z,11Z,14Z)/20:5(7Z,9Z,11E,13E,17Z)-3OH(5,6,15)); PA(20:4(5Z,8Z,11Z,14Z)/22:0); PA(20:4(5Z,8Z,11Z,14Z)/22:1(13Z)); PA(20:4(5Z,8Z,11Z,14Z)/22:2(13Z,16Z)); PA(20:4(5Z,8Z,11Z,14Z)/22:4(7Z,10Z,13Z,16Z)); PA(20:4(5Z,8Z,11Z,14Z)/22:5(4Z,7Z,10Z,13Z,16Z)); PA(20:4(5Z,8Z,11Z,14Z)/22:5(4Z,7Z,10Z,13Z,19Z)-O(16,17)); PA(20:4(5Z,8Z,11Z,14Z)/22:5(7Z,10Z,13Z,16Z,19Z)); PA(20:4(5Z,8Z,11Z,14Z)/22:6(4Z,7Z,10Z,12E,16Z,19Z)-OH(14)); PA(20:4(5Z,8Z,11Z,14Z)/22:6(4Z,7Z,10Z,13E,15E,19Z)-OH(17)); PA(20:4(5Z,8Z,11Z,14Z)/22:6(4Z,7Z,10Z,13Z,16Z,19Z)); PA(20:4(5Z,8Z,11Z,14Z)/22:6(4Z,7Z,11E,13Z,15E,19Z)-2OH(10S,17)); PA(20:4(5Z,8Z,11Z,14Z)/22:6(4Z,8Z,10Z,13Z,16Z,19Z)-OH(7)); PA(20:4(5Z,8Z,11Z,14Z)/22:6(5Z,7Z,10Z,13Z,16Z,19Z)-OH(4)); PA(20:4(5Z,8Z,11Z,14Z)/22:6(5Z,8E,10Z,13Z,15E,19Z)-2OH(7S, 17S)); PA(20:4(5Z,8Z,11Z,14Z)/24:0); PA(20:4(5Z,8Z,11Z,14Z)/24:1(15Z)); PA(20:4(5Z,8Z,11Z,14Z)/5-iso PGF2VI); PA(20:4(5Z,8Z,11Z,14Z)/6 keto-PGF1alpha); PA(20:4(5Z,8Z,11Z,14Z)/LTE4); PA(20:4(5Z,8Z,11Z,14Z)/PGD1); PA(20:4(5Z,8Z,11Z,14Z)/PGD2); PA(20:4(5Z,8Z,11Z,14Z)/PGE1); PA(20:4(5Z,8Z,11Z,14Z)/PGE2); PA(20:4(5Z,8Z,11Z,14Z)/PGF1alpha); PA(20:4(5Z,8Z,11Z,14Z)/PGF2alpha); PA(20:4(5Z,8Z,11Z,14Z)/PGJ2); PA(20:4(5Z,8Z,11Z,14Z)/TXB2); PA(20:4(6E,8Z,11Z,13E)-2OH(5S,15S)/10:0); PA(20:4(6E,8Z,11Z,13E)-2OH(5S,15S)/12:0); PA(20:4(6E,8Z,11Z,13E)-2OH(5S,15S)/13:0); PA(20:4(6E,8Z,11Z,13E)-2OH(5S,15S)/14:0); PA(20:4(6E,8Z,11Z,13E)-2OH(5S,15S)/14:1(9Z)); PA(20:4(6E,8Z,11Z,13E)-2OH(5S,15S)/15:0); PA(20:4(6E,8Z,11Z,13E)-2OH(5S,15S)/16:0); PA(20:4(6E,8Z,11Z,13E)-2OH(5S,15S)/16:1(9Z)); PA(20:4(6E,8Z,11Z,13E)-2OH(5S,15S)/17:0); PA(20:4(6E,8Z,11Z,13E)-2OH(5S,15S)/18:0); PA(20:4(6E,8Z,11Z,13E)-2OH(5S,15S)/18:1(11Z)); PA(20:4(6E,8Z,11Z,13E)-2OH(5S,15S)/18:1(9Z)); PA(20:4(6E,8Z,11Z,13E)-2OH(5S,15S)/18:2(9Z,11Z)); PA(20:4(6E,8Z,11Z,13E)-2OH(5S,15S)/18:2(9Z,12Z)); PA(20:4(6E,8Z,11Z,13E)-2OH(5S,15S)/18:3(6Z,9Z,12Z)); PA(20:4(6E,8Z,11Z,13E)-2OH(5S,15S)/18:3(9Z,12Z,15Z)); PA(20:4(6E,8Z,11Z,13E)-2OH(5S,15S)/18:4(6Z,9Z,12Z,15Z)); PA(20:4(6E,8Z,11Z,13E)-2OH(5S,15S)/19:0); PA(20:4(6E,8Z,11Z,13E)-2OH(5S,15S)/19:2(10Z,13Z)); PA(20:4(6E,8Z,11Z,13E)-2OH(5S,15S)/20:0); PA(20:4(6E,8Z,11Z,13E)-2OH(5S,15S)/20:1(11Z)); PA(20:4(6E,8Z,11Z,13E)-2OH(5S,15S)/20:2(11Z,14Z)); PA(20:4(6E,8Z,11Z,13E)-2OH(5S,15S)/20:3(5Z,8Z,11Z)); PA(20:4(6E,8Z,11Z,13E)-2OH(5S,15S)/20:3(8Z,11Z,14Z)); PA(20:4(6E,8Z,11Z,13E)-2OH(5S,15S)/20:4(5Z,8Z,11Z,14Z)); PA(20:4(6E,8Z,11Z,13E)-2OH(5S,15S)/20:4(8Z,11Z,14Z,17Z)); PA(20:4(6E,8Z,11Z,13E)-2OH(5S,15S)/20:5(5Z,8Z,11Z,14Z,17Z)); PA(20:4(6E,8Z,11Z,13E)-2OH(5S,15S)/21:0); PA(20:4(6E,8Z,11Z,13E)-2OH(5S,15S)/22:0); PA(20:4(6E,8Z,11Z,13E)-2OH(5S,15S)/22:1(13Z)); PA(20:4(6E,8Z,11Z,13E)-2OH(5S,15S)/22:2(13Z,16Z)); PA(20:4(6E,8Z,11Z,13E)-2OH(5S,15S)/22:4(7Z,10Z,13Z,16Z)); PA(20:4(6E,8Z,11Z,13E)-2OH(5S,15S)/22:5(4Z,7Z,10Z,13Z,16Z)); PA(20:4(6E,8Z,11Z,13E)-2OH(5S,15S)/22:5(7Z,10Z,13Z,16Z,19Z)); PA(20:4(6E,8Z,11Z,13E)-2OH(5S,15S)/22:6(4Z,7Z,10Z,13Z,16Z,19Z)); PA(20:4(6E,8Z,11Z,13E)-2OH(5S,15S)/24:0); PA(20:4(6E,8Z,11Z,13E)-2OH(5S,15S)/24:1(15Z)); PA(20:4(6E,8Z,11Z,13E)-2OH(5S,15S)/2:0); PA(20:4(6E,8Z,11Z,13E)-2OH(5S,15S)/8:0); PA(20:4(6E,8Z,11Z,13E)-2OH(5S,15S)/a-13:0); PA(20:4(6E,8Z,11Z,13E)-2OH(5S,15S)/a-15:0); PA(20:4(6E,8Z,11Z,13E)-2OH(5S,15S)/a-17:0); PA(20:4(6E,8Z,11Z,13E)-2OH(5S,15S)/a-21:0); PA(20:4(6E,8Z,11Z,13E)-2OH(5S,15S)/a-25:0); PA(20:4(6E,8Z,11Z,13E)-2OH(5S,15S)/i-12:0); PA(20:4(6E,8Z,11Z,13E)-2OH(5S,15S)/i-13:0); PA(20:4(6E,8Z,11Z,13E)-2OH(5S,15S)/i-14:0); PA(20:4(6E,8Z,11Z,13E)-2OH(5S,15S)/i-15:0); PA(20:4(6E,8Z,11Z,13E)-2OH(5S,15S)/i-16:0); PA(20:4(6E,8Z,11Z,13E)-2OH(5S,15S)/i-17:0); PA(20:4(6E,8Z,11Z,13E)-2OH(5S,15S)/i-18:0); PA(20:4(6E,8Z,11Z,13E)-2OH(5S,15S)/i-19:0); PA(20:4(6E,8Z,11Z,13E)-2OH(5S,15S)/i-20:0); PA(20:4(6E,8Z,11Z,13E)-2OH(5S,15S)/i-21:0); PA(20:4(6E,8Z,11Z,13E)-2OH(5S,15S)/i-22:0); PA(20:4(6E,8Z,11Z,13E)-2OH(5S,15S)/i-24:0); PA(20:4(6E,8Z,11Z,13E)-2OH(5S,15S)/P-16:0); PA(20:4(6E,8Z,11Z,14Z)+=O(5)/10:0); PA(20:4(6E,8Z,11Z,14Z)+=O(5)/12:0); PA(20:4(6E,8Z,11Z,14Z)+=O(5)/13:0); PA(20:4(6E,8Z,11Z,14Z)+=O(5)/14:0); PA(20:4(6E,8Z,11Z,14Z)+=O(5)/14:1(9Z)); PA(20:4(6E,8Z,11Z,14Z)+=O(5)/15:0); PA(20:4(6E,8Z,11Z,14Z)+=O(5)/16:0); PA(20:4(6E,8Z,11Z,14Z)+=O(5)/16:1(9Z)); PA(20:4(6E,8Z,11Z,14Z)+=O(5)/17:0); PA(20:4(6E,8Z,11Z,14Z)+=O(5)/18:0); PA(20:4(6E,8Z,11Z,14Z)+=O(5)/18:1(11Z)); PA(20:4(6E,8Z,11Z,14Z)+=O(5)/18:1(9Z)); PA(20:4(6E,8Z,11Z,14Z)+=O(5)/18:2(9Z,11Z)); PA(20:4(6E,8Z,11Z,14Z)+=O(5)/18:2(9Z,12Z)); PA(20:4(6E,8Z,11Z,14Z)+=O(5)/18:3(6Z,9Z,12Z)); PA(20:4(6E,8Z,11Z,14Z)+=O(5)/18:3(9Z,12Z,15Z)); PA(20:4(6E,8Z,11Z,14Z)+=O(5)/18:4(6Z,9Z,12Z,15Z)); PA(20:4(6E,8Z,11Z,14Z)+=O(5)/19:0); PA(20:4(6E,8Z,11Z,14Z)+=O(5)/19:2(10Z,13Z)); PA(20:4(6E,8Z,11Z,14Z)+=O(5)/20:0); PA(20:4(6E,8Z,11Z,14Z)+=O(5)/20:1(11Z)); PA(20:4(6E,8Z,11Z,14Z)+=O(5)/20:2(11Z,14Z)); PA(20:4(6E,8Z,11Z,14Z)+=O(5)/20:3(5Z,8Z,11Z)); PA(20:4(6E,8Z,11Z,14Z)+=O(5)/20:3(8Z,11Z,14Z)); PA(20:4(6E,8Z,11Z,14Z)+=O(5)/20:4(5Z,8Z,11Z,14Z)); PA(20:4(6E,8Z,11Z,14Z)+=O(5)/20:4(8Z,11Z,14Z,17Z)); PA(20:4(6E,8Z,11Z,14Z)+=O(5)/20:5(5Z,8Z,11Z,14Z,17Z)); PA(20:4(6E,8Z,11Z,14Z)+=O(5)/21:0); PA(20:4(6E,8Z,11Z,14Z)+=O(5)/22:0); PA(20:4(6E,8Z,11Z,14Z)+=O(5)/22:1(13Z)); PA(20:4(6E,8Z,11Z,14Z)+=O(5)/22:2(13Z,16Z)); PA(20:4(6E,8Z,11Z,14Z)+=O(5)/22:4(7Z,10Z,13Z,16Z)); PA(20:4(6E,8Z,11Z,14Z)+=O(5)/22:5(4Z,7Z,10Z,13Z,16Z)); PA(20:4(6E,8Z,11Z,14Z)+=O(5)/22:5(7Z,10Z,13Z,16Z,19Z)); PA(20:4(6E,8Z,11Z,14Z)+=O(5)/22:6(4Z,7Z,10Z,13Z,16Z,19Z)); PA(20:4(6E,8Z,11Z,14Z)+=O(5)/24:0); PA(20:4(6E,8Z,11Z,14Z)+=O(5)/24:1(15Z)); PA(20:4(6E,8Z,11Z,14Z)+=O(5)/2:0); PA(20:4(6E,8Z,11Z,14Z)+=O(5)/8:0); PA(20:4(6E,8Z,11Z,14Z)+=O(5)/a-13:0); PA(20:4(6E,8Z,11Z,14Z)+=O(5)/a-15:0); PA(20:4(6E,8Z,11Z,14Z)+=O(5)/a-17:0); PA(20:4(6E,8Z,11Z,14Z)+=O(5)/a-21:0); PA(20:4(6E,8Z,11Z,14Z)+=O(5)/a-25:0); PA(20:4(6E,8Z,11Z,14Z)+=O(5)/i-12:0); PA(20:4(6E,8Z,11Z,14Z)+=O(5)/i-13:0); PA(20:4(6E,8Z,11Z,14Z)+=O(5)/i-14:0); PA(20:4(6E,8Z,11Z,14Z)+=O(5)/i-15:0); PA(20:4(6E,8Z,11Z,14Z)+=O(5)/i-16:0); PA(20:4(6E,8Z,11Z,14Z)+=O(5)/i-17:0); PA(20:4(6E,8Z,11Z,14Z)+=O(5)/i-18:0); PA(20:4(6E,8Z,11Z,14Z)+=O(5)/i-19:0); PA(20:4(6E,8Z,11Z,14Z)+=O(5)/i-20:0); PA(20:4(6E,8Z,11Z,14Z)+=O(5)/i-21:0); PA(20:4(6E,8Z,11Z,14Z)+=O(5)/i-22:0); PA(20:4(6E,8Z,11Z,14Z)+=O(5)/i-24:0); PA(20:4(6E,8Z,11Z,14Z)+=O(5)/P-16:0); PA(20:4(6E,8Z,11Z,14Z)-OH(5S)/10:0); PA(20:4(6E,8Z,11Z,14Z)-OH(5S)/12:0); PA(20:4(6E,8Z,11Z,14Z)-OH(5S)/13:0); PA(20:4(6E,8Z,11Z,14Z)-OH(5S)/14:0); PA(20:4(6E,8Z,11Z,14Z)-OH(5S)/14:1(9Z)); PA(20:4(6E,8Z,11Z,14Z)-OH(5S)/15:0); PA(20:4(6E,8Z,11Z,14Z)-OH(5S)/16:0)